EMBL GEMs Bacillus mycoides ATCC 6462: genome-scale metabolic model of Bacillus mycoides ATCC 6462
Built automatically with CarveMe from the RefSeq genome (Machado et al. 2018, PMID 30192979).

The model has 1660 reactions, 1173 metabolites and 949 genes. Metabolites by compartment: cytosol 781, extracellular space 202, periplasm 190.
The model file names no subsystems; reactions are grouped by the subsystem or pathway that their identifiers have in BiGG, VMH, KEGG or MetaCyc, so a group may be only a fragment of its pathway.

Subsystems (reactions, genes):
- Exchange and demand reactions: 204, 0
- Transport, Inner Membrane: 127, 59
- Cell Envelope Biosynthesis: 115, 46
- Nucleotide Salvage Pathway: 108, 69
- Cofactor and Prosthetic Group Biosynthesis: 105, 121
- Glycerophospholipid metabolism: 100, 15
- Transport: 97, 121
- Transport, Outer Membrane Porin: 90, 2
- Alternate Carbon Metabolism: 70, 66
- Transport, extracellular: 51, 50
- Membrane Lipid Metabolism: 40, 15
- Inorganic Ion Transport and Metabolism: 30, 13
- Arginine and proline metabolism: 29, 40
- Amino acids and related molecules: 23, 21
- Glycolysis / Gluconeogenesis: 21, 33
- Tyrosine, Tryptophan, and Phenylalanine Metabolism: 20, 23
- Valine, leucine, and isoleucine metabolism: 19, 16
- Reactions with no subsystem: 19, 20
- Purine and Pyrimidine Biosynthesis: 18, 19
- Transport, Outer Membrane: 16, 2
- Methionine Metabolism: 16, 13
- Cysteine Metabolism: 14, 16
- Nucleotides and nucleic acids: 13, 8
- Carbohydrates and related molecules: 13, 13
- Threonine and Lysine Metabolism: 13, 19
- Histidine metabolism: 13, 14
- Oxidative Phosphorylation: 11, 16
- Citric Acid Cycle: 10, 15
- Pyruvate metabolism: 9, 9
- Folate Metabolism: 9, 11
- Glycine and Serine Metabolism: 9, 14
- Pentose phosphate pathway: 9, 9
- Alanine and Aspartate Metabolism: 8, 17
- Lipids: 7, 13
- Valine, leucine and isoleucine degradation: 7, 9
- Anaplerotic Reactions: 7, 9
- 4 hydroxyphenylacetate catabolism: 6, 1
- Galactose metabolism: 5, 2
- Coenzymes and prosthetic groups: 5, 5
- Amino Acid Metabolism: 5, 5
- Methylglyoxal Metabolism: 5, 10
- Nitrogen metabolism: 5, 4
- Pyrimidine metabolism: 5, 7
- PHAs Metabolism: 4, 1
- Murein Biosynthesis: 4, 8
- Nucleotide Metabolism: 4, 4
- Murein Recycling: 4, 3
- Butanoate metabolism: 4, 5
- Membrane bioenergetics: 4, 12
- Purine metabolism: 4, 5
- Fatty Acid Metabolism: 4, 0
- Phosphate and sulfur: 4, 1
- TCA cycle: 4, 6
- Glutamate metabolism: 4, 5
- Fatty Acid Degradation: 3, 9
- Lysine biosynthesis: 3, 2
- Glycerolipid metabolism: 3, 6
- Aromatic Compound degradation: 3, 2
- Fatty acid activation: 3, 4
- Membrane Metabolism: 3, 1
- Glucan Metabolism: 3, 1
- Glyoxylate and dicarboxylate metabolism: 3, 4
- Glyoxylate Metabolism: 3, 2
- Fatty acid synthesis: 3, 6
- Tyrosine metabolism: 2, 1
- Propanoate metabolism: 2, 3
- Glycine, serine and threonine metabolism: 2, 4
- Starch and sucrose metabolism: 2, 3
- Other Amino Acid Metabolism: 2, 1
- Folate biosynthesis: 2, 2
- Riboflavin metabolism: 2, 2
- Fructose and mannose metabolism: 2, 3
- Respiratory chain: 2, 1
- Central Metabolism: 2, 1
- Biomass and maintenance functions: 2, 4
- Gluconeogenesis: 2, 0
- Respiration: 2, 2
- Pentose and glucuronate interconversions: 2, 1
- Glycogen and sucrose metabolism: 2, 1
- Ubiquinone and other terpenoid-quinone biosynthesis: 1, 1
- Aromatic Compounds Degradation, B Ketoadipate pathway: 1, 0
- Benzoate degradation: 1, 1
- Carbohydrate Metabolism: 1, 1
- Vitamins & Cofactor Biosynthesis: 1, 2
- Alternate Carbon, Butanediol Metabolism: 1, 7
- Purine metabolism (De novo): 1, 2
- Stickland Reaction: 1, 1
- Redox Metabolism: 1, 1
- Phenylalanine, tyrosine and tryptophan biosynthesis: 1, 2
- Sulfur metabolism: 1, 1
- ATP-driven transport: 1, 3
- ARG transport: 1, 1
- Alternate Carbon and Nitrogen source, Amines and Polyamines Metabolism: 1, 1
- Putative Transporters: 1, 1
- Phenylacetyl-CoA pathway: 1, 0
- Cellulose Metabolism: 1, 1
- Methane metabolism: 1, 2
- Energy Metabolism: 1, 0
- Glycolysis: 1, 0
- One carbon pool by folate: 1, 2
- Nitrite metabolism: 1, 1
- Terpenoid backbone biosynthesis: 1, 1
- Fatty acid elongation: 1, 5
- Inositol phosphate metabolism: 1, 0
- 1 2 Propanediol Catabolism: 1, 1
- Inositol Metabolism: 1, 1
- Wood Ljungadhl Pathway: 1, 0
- Nicotinate and nicotinamide metabolism: 1, 1
- Nitrate Reduction Pathway: 1, 0
- Photorespiration/Glyoxylate Degredation: 1, 2
- Aromatic Acid Breakdown: 1, 1
- Phenylalanine metabolism: 1, 0
- NAD Metabolism: 1, 2
- Vitamins and Cofactor Biosynthesis: 1, 2
- Calvin cycle/Pentose phosphate pathway: 1, 1
- Starch metabolism: 1, 1
- Raffinose Metabolism: 1, 1
- Alternate Carbon source: 1, 0
- Carbon fixation: 1, 0
- Nucleotides: 1, 1
- Oxidoreduction of electron transfer metabolites: 1, 1
- FUM transport: 1, 1
- Lipopolysaccharide biosynthesis: 1, 1
- Cofactor and Prosthetic Group Metabolism: 1, 3
- Thiamine metabolism: 1, 2
- Tryptophan metabolism: 1, 4
- Aminosugar metabolism: 1, 1
- UREA CYCLE: 1, 7
- Aromatic Compounds Degradation, Toluene Pathway: 1, 0

Biomass reaction Biomass reaction: 0.000215957 10-Formyltetrahydrofolate + 0.497466 L-Alanine + 0.000215957 S-Adenosyl-L-methionine + 0.286451 L-Arginine + 0.233442 L-Asparagine + 0.233442 L-Aspartate + 52.4155 ATP + 0.00504062 Calcium + 0.00504062 Chloride + 0.000557809 Coenzyme A + 9.68419e-05 Co2+ + 0.129292 CTP + 0.000686609 Cu2+ + 0.0886878 L-Cysteine + 0.0253397 DATP + 0.0261638 DCTP + 0.0261638 DGTP + 0.0253397 DTTP + 0.000215957 Flavin adenine dinucleotide oxidized + 0.00650293 Fe2+ + 0.00756142 Fe3+ + 0.254849 L-Glutamine + 0.254849 L-Glutamate + 0.59329 Glycine + 0.208303 GTP + 47.0666 H2O + 0.0917461 L-Histidine + 0.281354 L-Isoleucine + 0.189029 Potassium + 0.436303 L-Leucine + 0.332324 L-Lysine + 0.148832 L-Methionine + 0.00840103 Magnesium + 0.000215957 5,10-Methylenetetrahydrofolate + 0.000669178 Mn2+ + 9.68419e-05 Menaquinol 8 + 0.00177318 Nicotinamide adenine dinucleotide + 0.000432883 Nicotinamide adenine dinucleotide phosphate + 0.179414 L-Phenylalanine + 0.214074 L-Proline + 0.000215957 Pyridoxal 5'-phosphate + 0.000215957 Riboflavin + 0.208977 L-Serine + 0.004201 Sulfate + 0.000215957 5,6,7,8-Tetrahydrofolate + 0.000215957 Thiamine diphosphate + 0.245675 L-Threonine + 0.0550478 L-Tryptophan + 0.133541 L-Tyrosine + 0.0968419 Undecaprenyl-diphospho-N-acetylmuramoyl-(N-acetylglucosamine)-L-ala-D-glu-meso-2,6-diaminopimeloyl-D-ala-D-ala + 0.139553 UTP + 0.409798 L-Valine + 0.000330231 Zinc => 52.2462 ADP + 52.2462 H+ + 52.242 Phosphate + 0.749462 Diphosphate